Cardiolipin Biosynthesis CL(a-13:0/a-21:0/a-15:0/i-21:0)[rac] (SMP0369387)

Organism: Homo sapiens
Category: Metabolite Pathway / Metabolic

Description
Cardiolipin (CL) is an important component of the inner mitochondrial membrane where it constitutes about 20% of the total lipid composition. It is essential for the optimal function of numerous enzymes that are involved in mitochondrial energy metabolism (Wikipedia). Cardiolipin biosynthesis occurs mainly in the mitochondria, but there also exists an alternative synthesis route for CDP-diacylglycerol that takes place in the endoplasmic reticulum. This second route may supplement this pathway. All membrane-localized enzymes are coloured dark green in the image. First, dihydroxyacetone phosphate (or glycerone phosphate) from glycolysis is used by the cytosolic enzyme glycerol-3-phosphate dehydrogenase [NAD(+)] to synthesize sn-glycerol 3-phosphate. Second, the mitochondrial outer membrane enzyme glycerol-3-phosphate acyltransferase esterifies an acyl-group to the sn-1 position of sn-glycerol 3-phosphate to form 1-acyl-sn-glycerol 3-phosphate (lysophosphatidic acid or LPA). Third, the enzyme 1-acyl-sn-glycerol-3-phosphate acyltransferase converts LPA into phosphatidic acid (PA or 1,2-diacyl-sn-glycerol 3-phosphate) by esterifying an acyl-group to the sn-2 position of the glycerol backbone. PA is then transferred to the inner mitochondrial membrane to continue cardiolipin synthesis. Fourth, magnesium-dependent phosphatidate cytidylyltransferase catalyzes the conversion of PA into CDP-diacylglycerol. Fifth, CDP-diacylglycerol--glycerol-3-phosphate 3-phosphatidyltransferase synthesizes phosphatidylglycerophosphate (PGP). Sixth, phosphatidylglycerophosphatase and protein-tyrosine phosphatase dephosphorylates PGP to form phosphatidylglycerol (PG). Last, cardiolipin synthase catalyzes the synthesis of cardiolipin by transferring a phosphatidyl group from a second CDP-diacylglycerol to PG. It requires a divalent metal cation cofactor.

Proteins
Glycerol-3-phosphate dehydrogenase [NAD(+)], cytoplasmic (GPD1, P21695); 1-Acyl-sn-glycerol-3-phosphate acyltransferase epsilon (AGPAT5, Q9NUQ2); Phosphatidate cytidylyltransferase 2 (CDS2, O95674); CDP-diacylglycerol--glycerol-3-phosphate 3-phosphatidyltransferase, mitochondrial (PGS1, Q32NB8); Phosphatidylglycerophosphatase and protein-tyrosine phosphatase 1 (PTPMT1, Q8WUK0); Cardiolipin synthase (CRLS1, Q9UJA2); Glycerol-3-phosphate acyltransferase

Genes in the diagram
GPAM

Metabolites
Anteisoheneicosanoyl-CoA; Anteisotridecanoyl-CoA; CDP-DG(a-13:0/a-21:0); CDP-DG(a-15:0/i-21:0); Coenzyme A; Cytidine monophosphate; Cytidine triphosphate; Dihydroxyacetone phosphate; Glycerol 3-phosphate; Hydrogen Ion; LysoPA(a-13:0/0:0); NAD; NADH; PA(a-13:0/a-21:0); PG(16:0/16:0); PGP(a-13:0/a-21:0); Phosphate; Pyrophosphate; Water

Reactions among these elements
1. Dihydroxyacetone phosphate + NADH => Glycerol 3-phosphate + NAD; catalysed by Glycerol-3-phosphate dehydrogenase [NAD(+)], cytoplasmic (GPD1)
2. Anteisotridecanoyl-CoA + Glycerol 3-phosphate => Coenzyme A + LysoPA(a-13:0/0:0); catalysed by Glycerol-3-phosphate acyltransferase (GPAM)
3. LysoPA(a-13:0/0:0) + Anteisoheneicosanoyl-CoA => PA(a-13:0/a-21:0) + Coenzyme A; catalysed by 1-Acyl-sn-glycerol-3-phosphate acyltransferase epsilon (AGPAT5)
4. Cytidine triphosphate + PA(a-13:0/a-21:0) => Pyrophosphate + CDP-DG(a-13:0/a-21:0); catalysed by Phosphatidate cytidylyltransferase 2 (CDS2)
5. CDP-DG(a-13:0/a-21:0) + Glycerol 3-phosphate => PGP(a-13:0/a-21:0) + Cytidine monophosphate; catalysed by CDP-diacylglycerol--glycerol-3-phosphate 3-phosphatidyltransferase, mitochondrial (PGS1)

References
PMID 16678169, PMID 21173190, PMID 22409430, PMID 16460752, PMID 24549054, PMID 7772607, PMID 14702039, PMID 17974005